160491.19 (emmamglass/PATHGENN): Purine metabolism
Organism: Streptococcus pyogenes str. Manfredo
75 reactions and 72 genes.
The model file names no subsystems; reactions are grouped by the subsystem or pathway that their identifiers have in BiGG, VMH, KEGG or MetaCyc, so a group may be only a fragment of its pathway.
The model names genes by KEGG entries, such as erd:G7062_09790. These are probably homologs, not this organism's own genes.

- APS + ATP => Sulfate + AppppA + H+ in the cytosol. APS:ATP adenylyltransferase (EC 2.7.7.53), encoded by erd:G7062_09790 or cef:CE0265.
- ATP + ADP => Phosphate + H+ + AppppA in the cytosol. ADP:ATP adenylyltransferase (EC 2.7.7.53), encoded by erd:G7062_09790 or cef:CE0265.
- PPi + APS => ATP + Sulfate in the cytosol. Sulfate Adenylyltransferase (EC 2.7.7.4), encoded by bvl:BF3285c1_0489 or gur:Gura_3828 or fer:FNB15_04195 or gao:A2G06_08380.
- ATP + APS <=> 3-phosphoadenylylsulfate + ADP + H+ in the cytosol. Adenylylsulfate Kinase (EC 2.7.1.25), encoded by bvl:BF3285c1_0489 or gur:Gura_3828 or fer:FNB15_04195.
- H2O + ATP => ADP + Phosphate + H+ in the cytosol. 3.6.4.9-RXN (EC 3.6.1.15, 3.6.1.3, 3.6.1.5), encoded by saf:SULAZ_1426 or spf:SpyM50386 or salt:AO058_07370 or asan:AWM72_03570.
- GDP + trdrd <=> H2O + dGDP + trdox in the cytosol. 2'-Deoxyguanosine 5'-diphosphate:oxidized-thioredoxin (EC 1.17.4.1), encoded by spg:SpyM3_0303 or spf:SpyM50737 or jpo:G7058_09485 or spm:spyM18_1389 or abi:Aboo_1160 or spf:SpyM51514.
- dGMP + ATP + H+ <=> dGDP + ADP in the cytosol. Dgmp Phosphotransferase (EC 2.7.4.12, 2.7.4.8), encoded by spm:spyM18_1642.
- ATP + dGDP <=> ADP + dGTP in the cytosol. Dgdp Phosphotransferase (EC 2.7.4.6), encoded by spm:spyM18_0924.
- dGTP + H2O => PPi + 2 H+ + dGMP in the cytosol. 2'-Deoxyguanosine 5'-triphosphate diphosphohydrolase (EC 3.6.1.-, 3.6.1.19), encoded by ntr:B0W44_04475 or spm:spyM18_0412.
- H2O + dGMP => Deoxyguanosine + Phosphate in the cytosol. 2'-Deoxyguanosine 5'-monophosphate phosphohydrolase (EC 3.1.3.5), encoded by paee:R70331_06225 or bih:BIP78_1623 or spf:SpyM51130 or bcir:C2I06_22655.
- Phosphoenolpyruvate + H+ + dGDP <=> Pyruvate + dGTP in the cytosol. dATP:pyruvate O2-phosphotransferase (EC 2.7.1.40), encoded by spy:SPy_1282.
- GDP + Phosphoenolpyruvate + H+ <=> Pyruvate + GTP in the cytosol. GTP:pyruvate 2-O-phosphotransferase (EC 2.7.1.40), encoded by spy:SPy_1282.
- Phosphoenolpyruvate + H+ + dADP <=> Pyruvate + dATP in the cytosol. dATP:pyruvate 2-O-phosphotransferase (EC 2.7.1.40), encoded by spy:SPy_1282.
- ATP + dADP <=> dATP + ADP in the cytosol. Dadp Phosphotransferase (EC 2.7.4.6), encoded by spm:spyM18_0924.
- ATP + trdrd <=> H2O + dATP + trdox in the cytosol. 2'-Deoxyadenosine 5'-Triphosphate:Oxydized-Thioredoxin 2'-Oxidoreductase (EC 1.17.4.2), encoded by cace:CACET_c36640.
- ADP + trdrd <=> dADP + H2O + trdox in the cytosol. 2'-Deoxyadenosine 5'-diphosphate:oxidized-thioredoxin (EC 1.17.4.1), encoded by spg:SpyM3_0303 or spf:SpyM50737 or jpo:G7058_09485 or spm:spyM18_1389 or abi:Aboo_1160 or spf:SpyM51514.
- ATP + H+ + dAMP <=> ADP + dADP in the cytosol. Atp:Damp Phosphotransferase (EC 2.7.4.11, 2.7.4.3), encoded by spf:SpyM50065.
- GTP + trdrd <=> H2O + dGTP + trdox in the cytosol. 2'-Deoxyguanosine 5'-Triphosphate:Oxydized-Thioredoxin 2'-Oxidoreductase (EC 1.17.4.2), encoded by cace:CACET_c36640.
- ADPribose + H2O => AMP + 2 H+ + ribose-5-phosphate in the cytosol. Adp-Ribose Pyrophosphatase (EC 3.6.1.-, 3.6.1.13, 3.6.1.21), encoded by spf:SpyM51502 or sula:BFU36_10370.
- ADP + 2 H+ + Carbamoylphosphate => ATP + CO2 + NH3 in the cytosol. ATP:carbamate phosphotransferase (EC 2.7.2.2), encoded by spi:MGAS10750_Spy1377.
- ATP => cAMP + PPi + H+ in the cytosol. Adenylate Cyclase, Nucleus (EC 4.6.1.1), encoded by len:LEP3755_10520 or ter:Tery_3412 or lfs:HFV01_24045 or dfl:DFE_0830 or lil:LA_4008 or lfs:HFV01_26090 or aba:Acid345_2395 or bof:FQV39_14950.
- GTP => cGMP + PPi + H+ in the cytosol. Guanylate Cyclase, Nucleus (EC 4.6.1.1, 4.6.1.2), encoded by len:LEP3755_10520 or ter:Tery_3412 or lfs:HFV01_24045 or dfl:DFE_0830 or lil:LA_4008 or lfs:HFV01_26090 or aba:Acid345_2395 or bof:FQV39_14950.
- 5'-Phosphoribosyl-4-carboxy-5-aminoimidazole => 5-phosphoribosyl-5-carboxyaminoimidazole + H+ in the cytosol. 5-carboxyamino-1-(5-phospho-D-ribosyl)imidazole carboxymutase (EC 5.4.99.18), encoded by spf:SpyM50030 or spb:M28_Spy0030.
- XTP + H2O => XMP + PPi + 2 H+ in the cytosol. XTP pyrophosphohydrolase (EC 3.6.1.-, 3.6.1.19, 3.6.1.66), encoded by ntr:B0W44_04475 or spm:spyM18_0412.
- H2O + NAD + IMP <=> NADH + H+ + XMP in the cytosol. IMP dehydrogenase (EC 1.1.1.205), encoded by spy:SPy_2206 or hwa:HQ_2382A or bmo:I871_B02.
- ATP + NH3 + XMP => PPi + AMP + 3 H+ + GMP in the cytosol. Gmp Synthetase (EC 6.3.4.1, 6.3.5.2), encoded by spf:SpyM50879.
- GMP + ATP + H+ <=> ADP + GDP in the cytosol. Guanylate Kinase (EC 2.7.4.8), encoded by spm:spyM18_1642.
- H2O + GMP <=> Guanosine + Phosphate in the cytosol. 5'-AMP nucleotidase (EC 3.1.3.5), encoded by paee:R70331_06225 or bih:BIP78_1623 or spf:SpyM51130 or bcir:C2I06_22655.
- NADPH + 2 H+ + GMP => NADP + NH3 + IMP in the cytosol. Inosine-5'-Phosphate:Nadp+ Oxidoreductase (Aminating) (EC 1.6.6.8, 1.7.1.7), encoded by spf:SpyM50933.
- GTP + IMP + L-Aspartate => GDP + Adenylosuccinate + Phosphate + 2 H+ in the cytosol. ADENYLOSUCCINATE-SYNTHASE-RXN (EC 6.3.4.4), encoded by spf:SpyM50131.
- Adenylosuccinate <=> AMP + Fumarate in the cytosol. 6-N-(1,2-dicarboxyethyl)AMP AMP-lyase (EC 4.3.2.2), encoded by spf:SpyM50033.
- SAICAR <=> Fumarate + AICAR in the cytosol. 6-N-(1,2-Dicarboxyethyl)Amp Amp-Lyase (EC 4.3.2.2), encoded by spf:SpyM50033.
- 10-Formyltetrahydrofolate + AICAR <=> FAICAR + Tetrahydrofolate in the cytosol. 10-Formyltetrahydrofolate:5'-phosphoribosyl-5-amino-4- (EC 2.1.2.3), encoded by spa:M6_Spy0076 or spm:spyM18_0030.
- 10-Formyltetrahydrofolate + GAR <=> H+ + Tetrahydrofolate + N-Formyl-GAR in the cytosol. Phosphoribosylglycinamide Formyltransferase (EC 2.1.2.2), encoded by spm:spyM18_0029.
- H2O + ATP + L-Glutamine + N-Formyl-GAR => ADP + Phosphate + L-Glutamate + H+ + 5'-Phosphoribosylformylglycinamidine in the cytosol. Phosphoribosylformylglycinamidine Synthase (EC 6.3.5.3), encoded by spf:SpyM50022.
- 5'-Phosphoribosylformylglycinamidine + ATP <=> AIR + ADP + Phosphate + H+ in the cytosol. Phosphoribosylformylglycinamidine Cyclo-Ligase (EC 6.3.3.1), encoded by bpro:PMF13cell1_05378 or spf:SpyM50024.
- ATP + H2CO3 + AIR => 5-phosphoribosyl-5-carboxyaminoimidazole + ADP + Phosphate + 2 H+ in the cytosol. 5-Amino-1-(5-Phospho-D-Ribosyl)Imidazole:Carbon-Dioxide Ligase (Adp-Forming) (EC 6.3.4.18), encoded by spf:SpyM50031.
- FAICAR => H2O + IMP in the cytosol. IMP 1,2-hydrolase (decyclizing) (EC 2.1.2.3, 3.5.4.10), encoded by spa:M6_Spy0076 or spm:spyM18_0030.
- H2O + IMP <=> Inosine + Phosphate in the cytosol. 5'-AMP nucleotidase (EC 3.1.3.5, 3.1.3.99), encoded by paee:R70331_06225 or bih:BIP78_1623 or spf:SpyM51130 or bcir:C2I06_22655.
- H2O + ATP + L-Glutamine + XMP => PPi + AMP + L-Glutamate + 3 H+ + GMP in the cytosol. GMP synthase (EC 6.3.5.2), encoded by spf:SpyM50879.
- H2O + XMP => Xanthosine + Phosphate in the cytosol. Xanthosine 5'-Phosphate Phosphohydrolase (EC 3.1.3.5), encoded by paee:R70331_06225 or bih:BIP78_1623 or spf:SpyM51130 or bcir:C2I06_22655.
- H2O + GTP => PPi + 2 H+ + GMP in the cytosol. GTP diphosphohydrolase (diphosphate-forming) (EC 3.6.1.19, 3.6.1.8), encoded by ntr:B0W44_04475 or spm:spyM18_0412.
- IDP + ATP <=> ADP + ITP in the cytosol. ATP:IDP phosphotransferase (EC 2.7.4.6), encoded by spm:spyM18_0924.
- ITP + H2O => PPi + 2 H+ + IMP in the cytosol. Inosine 5'-triphosphate pyrophosphohydrolase (EC 3.6.1.-, 3.6.1.19, 3.6.1.8), encoded by ntr:B0W44_04475 or spm:spyM18_0412.
- =>. ATP:ADP phosphatransferase, encoded by spm:spyM18_0924. Closed in the default model.
- ATP + GDP <=> ADP + GTP in the cytosol. Gdp Phosphotransferase (EC 2.7.4.6), encoded by spm:spyM18_0924.
- dIDP + ATP <=> dITP + ADP in the cytosol. Atp:Didp Phosphotransferase (EC 2.7.4.6), encoded by spm:spyM18_0924.
- dITP + H2O => dIMP + PPi + 2 H+ in the cytosol. 2'-Deoxyinosine-5'-triphosphate pyrophosphohydrolase (EC 3.6.1.-, 3.6.1.19), encoded by ntr:B0W44_04475 or spm:spyM18_0412.
- XAN + PRPP => PPi + H+ + XMP in the cytosol. Xmp:Pyrophosphate Phosphoribosyltransferase (EC 2.4.2.22, 2.4.2.8), encoded by pchi:PC41400_10305 or spz:M5005_Spy0012 or spf:SpyM50932.
- Guanine + PRPP => PPi + H+ + GMP in the cytosol. Diphosphate 5-Phospho-Alpha-D-Ribosyltransferase (EC 2.4.2.22, 2.4.2.7, 2.4.2.8), encoded by pchi:PC41400_10305 or spz:M5005_Spy0012 or spf:SpyM51079 or spf:SpyM50932 or syf:Synpcc7942_2454.
- ATP + GTP <=> Guanosine 5'-triphosphate,3'-diphosphate + AMP + 2 H+ in the cytosol. Gtp Diphosphokinase (EC 2.7.6.5), encoded by lai:LAC30SC_07970 or spy:SPy_1125 or spz:M5005_Spy0679 or spf:SpyM51658.
- H2O + Guanosine 5'-triphosphate,3'-diphosphate => Guanosine 3',5'-bis(diphosphate) + Phosphate + H+ in the cytosol. Guanosine-5'-Triphosphate,3'-Diphosphate Pyrophosphatase (EC 3.6.1.11, 3.6.1.40), encoded by tav:G4V39_10830.
- H2O + Guanosine 3',5'-bis(diphosphate) => PPi + GDP in the cytosol. Guanosine-3',5'-bis(diphosphate) 3'-pyrophosphohydrolase (EC 3.1.7.2), encoded by spf:SpyM51658.
- H2O + AMP => Adenosine + Phosphate in the cytosol. 5'-Nucleotidase (EC 3.1.3.5), encoded by paee:R70331_06225 or bih:BIP78_1623 or spf:SpyM51130 or bcir:C2I06_22655.
- Phosphate + Adenosine <=> Adenine + Ribose 1-phosphate in the cytosol. Purine Nucleoside Phosphorylase (EC 2.4.2.1), encoded by spf:SpyM51109 or spm:spyM18_0953.
- PRPP + Adenine => PPi + AMP + H+ in the cytosol. ADENPRIBOSYLTRAN-RXN (EC 2.4.2.7, 2.4.2.8), encoded by spz:M5005_Spy0012 or spf:SpyM51079 or syf:Synpcc7942_2454.
- Adenine + deoxyribose-1-phosphate => Phosphate + Deoxyadenosine in the cytosol. Deoxyadenosine:orthophosphate ribosyltransferase (EC 2.4.2.1), encoded by spf:SpyM51109 or spm:spyM18_0953.
- ATP + Deoxyadenosine <=> ADP + H+ + dAMP in the cytosol. ATP:deoxyadenosine 5'-phosphotransferase (EC 2.7.1.76), encoded by ldb:Ldb2196.
- dAMP + H2O => Deoxyadenosine + Phosphate in the cytosol. 2'-Deoxyadenosine 5'-monophosphate phosphohydrolase (EC 3.1.3.5), encoded by paee:R70331_06225 or bih:BIP78_1623 or spf:SpyM51130 or bcir:C2I06_22655.
- HYXN + Ribose 1-phosphate => Phosphate + Inosine in the cytosol. Inosine:Phosphate Alpha-D-Ribosyltransferase (EC 2.4.2.1, 2.4.2.15), encoded by spf:SpyM51109 or spm:spyM18_0953.
- XAN + Ribose 1-phosphate => Phosphate + Xanthosine in the cytosol. Xanthosine:Orthophosphate Ribosyltransferase (EC 2.4.2.-, 2.4.2.1), encoded by spf:SpyM51109 or spm:spyM18_0953.
- Guanine + Ribose 1-phosphate => Phosphate + Guanosine in the cytosol. Purine Nucleoside Phosphorylase (EC 2.4.2.1, 2.4.2.15), encoded by spf:SpyM51109 or spm:spyM18_0953.
- HYXN + PRPP => PPi + H+ + IMP in the cytosol. Hypoxanthine Phosphoribosyltransferase (EC 2.4.2.8), encoded by spz:M5005_Spy0012.
- ATP + AMP + H+ <=> 2 ADP in the cytosol. Adenylokinase (EC 2.7.4.3), encoded by spf:SpyM50065.
- 5-Amino-4-imidazolecarboxyamide + PRPP => AICAR + PPi + H+ in the cytosol. 1-(5'-Phosphoribosyl)-5-Amino-4-Imidazolecarboxamide:Pyrophosphate Phosphoribosyltransferase (EC 2.4.2.7), encoded by spf:SpyM51079 or syf:Synpcc7942_2454.
- Guanine + deoxyribose-1-phosphate => Phosphate + Deoxyguanosine in the cytosol. Deoxyguanosine:orthophosphate ribosyltransferase (EC 2.4.2.1, 2.4.2.4), encoded by spf:SpyM51109 or spm:spyM18_0953.
- HYXN + deoxyribose-1-phosphate => Deoxyinosine + Phosphate in the cytosol. Deoxyinosine:orthophosphate ribosyltransferase (EC 2.4.2.1, 2.4.2.4), encoded by spf:SpyM51109 or spm:spyM18_0953.
- Urate + NADH + O2 + H+ => 5-Hydroxyisourate + H2O + NAD in the cytosol. Urate,Nadh:Oxygen Oxidoreductase (5-Hydroxyisourate Forming) (EC 1.14.13.113), encoded by kgy:EHF36_08190.
- ATP + L-Aspartate + 5'-Phosphoribosyl-4-carboxy-5-aminoimidazole => ADP + Phosphate + 2 H+ + SAICAR in the cytosol. Phosphoribosylaminoimidazole-Succinocarboxamide Synthetase (EC 6.3.2.6), encoded by spi:MGAS10750_Spy0022 or spy:SPy_0024.
- 2',3'-Cyclic GMP + H2O <=> Gp + H+ in the cytosol. 2',3'-Cyclic GMP 3'-nucleotidohydrolase (EC 3.1.4.16), encoded by bcir:C2I06_22655.
- H2O + Gp => Phosphate + Guanosine in the cytosol. 3'-nucleotidase (GMP) (EC 3.1.3.6), encoded by bcir:C2I06_22655.
- 2',3'-Cyclic AMP + H2O <=> 3'-AMP + H+ in the cytosol. 2',3'-Cyclic AMP 3'-nucleotidohydrolase (EC 3.1.4.16), encoded by bcir:C2I06_22655.
- H2O + 3'-AMP => Phosphate + Adenosine in the cytosol. 3'-Adenosine monophosphate phosphohydrolase (EC 3.1.3.6), encoded by bcir:C2I06_22655.
- H2O + L-Glutamine + PRPP => PPi + L-Glutamate + H+ + 5-Phosphoribosylamine in the cytosol. Glutamine Ribosylpyrophosphate 5-Phosphate Amidotransferase (EC 2.4.2.14), encoded by spf:SpyM50023.
- 5-Phosphoribosylamine + ATP + Glycine => ADP + Phosphate + H+ + GAR in the cytosol. Phosphoribosylglycinamide Synthetase (EC 6.3.4.13), encoded by spf:SpyM50029.